Pathway: Biosynthesis of secondary metabolites - Methanococcus maripaludis C6 (part 1 of 2)
KEGG pathway mmx01110
Organism: Methanococcus maripaludis C6 (Prokaryotes > Archaea > Methanobacteriota > Methanococcus)
Genes are placed on KEGG's reference pathway by orthology. The organism may not use every step.
Class: Pathway map

## Valine/isoleucine biosynthesis, pyruvate => valine / 2-oxobutanoate => isoleucine (module M00019, complete in this genome)
(1) Pyruvate <=> (S)-2-Acetolactate. (S)-2-Acetolactate + CO2 <=> 2 Pyruvate (R00226, EC 2.2.1.6). Catalysed by acetolactate synthase I/II/III large subunit: MmarC6_0239, MmarC6_0810; acetolactate synthase I/III small subunit: MmarC6_0238.
(2) (S)-2-Acetolactate <=> 3-Hydroxy-3-methyl-2-oxobutanoic acid (R05071, EC 1.1.1.86). Catalysed by ketol-acid reductoisomerase: MmarC6_0233.
(3) 3-Hydroxy-3-methyl-2-oxobutanoic acid <=> (R)-2,3-Dihydroxy-3-methylbutanoate. (R)-2,3-Dihydroxy-3-methylbutanoate + NADP+ <=> 3-Hydroxy-3-methyl-2-oxobutanoic acid + NADPH + H+ (R04440, EC 1.1.1.86). Catalysed by ketol-acid reductoisomerase: MmarC6_0233.
* Alternative to steps 2-3: (S)-2-Acetolactate => (R)-2,3-Dihydroxy-3-methylbutanoate. (R)-2,3-Dihydroxy-3-methylbutanoate + NADP+ <=> (S)-2-Acetolactate + NADPH + H+ (R04439, EC 1.1.1.86). Catalysed by ketol-acid reductoisomerase: MmarC6_0233.
(4) (R)-2,3-Dihydroxy-3-methylbutanoate <=> 3-Methyl-2-oxobutanoic acid. (R)-2,3-Dihydroxy-3-methylbutanoate <=> 3-Methyl-2-oxobutanoic acid + H2O (R04441, EC 4.2.1.9). Catalysed by dihydroxy-acid dehydratase: MmarC6_0633.
(5) 3-Methyl-2-oxobutanoic acid <=> L-Valine. L-Valine + 2-Oxoglutarate <=> 3-Methyl-2-oxobutanoic acid + L-Glutamate (R01214, EC 2.6.1.42). Catalysed by branched-chain amino acid aminotransferase: MmarC6_0820.
(6) New starting compound: 2-Oxobutanoate <=> (S)-2-Aceto-2-hydroxybutanoate. Pyruvate + 2-Oxobutanoate <=> (S)-2-Aceto-2-hydroxybutanoate + CO2 (R08648, EC 2.2.1.6). Catalysed by acetolactate synthase I/II/III large subunit: MmarC6_0239, MmarC6_0810; acetolactate synthase I/III small subunit: MmarC6_0238.
(7) (S)-2-Aceto-2-hydroxybutanoate <=> (R)-3-Hydroxy-3-methyl-2-oxopentanoate (R05069, EC 1.1.1.86). Catalysed by ketol-acid reductoisomerase: MmarC6_0233.
(8) (R)-3-Hydroxy-3-methyl-2-oxopentanoate <=> (R)-2,3-Dihydroxy-3-methylpentanoate. (R)-2,3-Dihydroxy-3-methylpentanoate + NADP+ <=> (R)-3-Hydroxy-3-methyl-2-oxopentanoate + NADPH + H+ (R05068, EC 1.1.1.86). Catalysed by ketol-acid reductoisomerase: MmarC6_0233.
(9) (R)-2,3-Dihydroxy-3-methylpentanoate <=> (S)-3-Methyl-2-oxopentanoic acid. (R)-2,3-Dihydroxy-3-methylpentanoate <=> (S)-3-Methyl-2-oxopentanoic acid + H2O (R05070, EC 4.2.1.9). Catalysed by dihydroxy-acid dehydratase: MmarC6_0633.
(10) (S)-3-Methyl-2-oxopentanoic acid <=> L-Isoleucine. L-Isoleucine + 2-Oxoglutarate <=> (S)-3-Methyl-2-oxopentanoic acid + L-Glutamate (R02199, EC 2.6.1.42). Catalysed by branched-chain amino acid aminotransferase: MmarC6_0820.

## Lysine biosynthesis, DAP aminotransferase pathway, aspartate => lysine (module M00527, complete in this genome)
(1) L-Aspartate <=> 4-Phospho-L-aspartate. ATP + L-Aspartate <=> ADP + 4-Phospho-L-aspartate (R00480, EC 2.7.2.4). Catalysed by aspartate kinase: MmarC6_1642.
(2) 4-Phospho-L-aspartate <=> L-Aspartate 4-semialdehyde. L-Aspartate 4-semialdehyde + Orthophosphate + NADP+ <=> 4-Phospho-L-aspartate + NADPH + H+ (R02291, EC 1.2.1.11). Catalysed by aspartate-semialdehyde dehydrogenase: MmarC6_1282.
(3) L-Aspartate 4-semialdehyde <=> (2S,4S)-4-Hydroxy-2,3,4,5-tetrahydrodipicolinate. L-Aspartate 4-semialdehyde + Pyruvate <=> (2S,4S)-4-Hydroxy-2,3,4,5-tetrahydrodipicolinate + H2O (R10147, EC 4.3.3.7). Catalysed by 4-hydroxy-tetrahydrodipicolinate synthase: MmarC6_0317.
(4) (2S,4S)-4-Hydroxy-2,3,4,5-tetrahydrodipicolinate <=> 2,3,4,5-Tetrahydrodipicolinate. 2,3,4,5-Tetrahydrodipicolinate + NAD+ + H2O <=> (2S,4S)-4-Hydroxy-2,3,4,5-tetrahydrodipicolinate + NADH + H+ (R04198, EC 1.17.1.8). Catalysed by 4-hydroxy-tetrahydrodipicolinate reductase: MmarC6_1732. Alternatively: 2,3,4,5-Tetrahydrodipicolinate + NADP+ + H2O <=> (2S,4S)-4-Hydroxy-2,3,4,5-tetrahydrodipicolinate + NADPH + H+ (R04199, EC 1.17.1.8). Catalysed by 4-hydroxy-tetrahydrodipicolinate reductase: MmarC6_1732.
(5) 2,3,4,5-Tetrahydrodipicolinate <=> LL-2,6-Diaminoheptanedioate. LL-2,6-Diaminoheptanedioate + 2-Oxoglutarate <=> 2,3,4,5-Tetrahydrodipicolinate + L-Glutamate + H2O (R07613, EC 2.6.1.83). Catalysed by LL-diaminopimelate aminotransferase: MmarC6_1143.
(6) LL-2,6-Diaminoheptanedioate <=> meso-2,6-Diaminoheptanedioate (R02735, EC 5.1.1.7). Catalysed by diaminopimelate epimerase: MmarC6_1738.
(7) meso-2,6-Diaminoheptanedioate <=> L-Lysine. meso-2,6-Diaminoheptanedioate <=> L-Lysine + CO2 (R00451, EC 4.1.1.20). Catalysed by diaminopimelate decarboxylase: MmarC6_1473.

## C5 isoprenoid biosynthesis, mevalonate pathway, archaea (module M00849, complete in this genome)
(1) Acetyl-CoA <=> Acetoacetyl-CoA. 2 Acetyl-CoA <=> CoA + Acetoacetyl-CoA (R00238, EC 2.3.1.9). Catalysed by acetyl-CoA C-acetyltransferase: MmarC6_1460.
(2) Acetoacetyl-CoA + Acetyl-CoA <=> (S)-3-Hydroxy-3-methylglutaryl-CoA. (S)-3-Hydroxy-3-methylglutaryl-CoA + CoA <=> Acetyl-CoA + H2O + Acetoacetyl-CoA (R01978, EC 2.3.3.10). Catalysed by hydroxymethylglutaryl-CoA synthase: MmarC6_1461.
(3) (S)-3-Hydroxy-3-methylglutaryl-CoA <=> (R)-Mevalonate. (R)-Mevalonate + CoA + 2 NADP+ <=> (S)-3-Hydroxy-3-methylglutaryl-CoA + 2 NADPH + 2 H+ (R02082, EC 1.1.1.34). Catalysed by hydroxymethylglutaryl-CoA reductase (NADPH): MmarC6_0860.
(4) (R)-Mevalonate <=> (R)-5-Phosphomevalonate. ATP + (R)-Mevalonate <=> ADP + (R)-5-Phosphomevalonate (R02245, EC 2.7.1.36). Catalysed by mevalonate kinase: MmarC6_1338.
(5) (R)-5-Phosphomevalonate <=> trans-Anhydromevalonate 5-phosphate. (R)-5-Phosphomevalonate <=> trans-Anhydromevalonate 5-phosphate + H2O (R12894, EC 4.2.1.182). Catalysed by phosphomecalonate degydratase small subunit: MmarC6_1754; phosphomecalonate degydratase large subunit: MmarC6_1010.
(6) trans-Anhydromevalonate 5-phosphate <=> Isopentenyl phosphate. trans-Anhydromevalonate 5-phosphate <=> Isopentenyl phosphate + CO2 (R12895, EC 4.1.1.126). Catalysed by flavin prenyltransferase: MmarC6_1118; anhydromevalonate phosphate decarboxylase: MmarC6_1386.
(7) From the product of step 3: (R)-Mevalonate <=> (R)-Mevalonate 3-phosphate. Reaction R10779. No gene is listed for this step.
(8) (R)-Mevalonate 3-phosphate <=> (R)-Mevalonate 3,5-bisphosphate. Reaction R10780. No gene is listed for this step.
(9) (R)-Mevalonate 3,5-bisphosphate <=> Isopentenyl phosphate. Reaction R10781. No gene is listed for this step.
(10) Isopentenyl phosphate <=> Isopentenyl diphosphate. ATP + Isopentenyl phosphate <=> ADP + Isopentenyl diphosphate (R10093, EC 2.7.4.26). Catalysed by isopentenyl phosphate kinase: MmarC6_1026.
(11) Isopentenyl diphosphate <=> Dimethylallyl diphosphate (R01123, EC 5.3.3.2). Catalysed by isopentenyl-diphosphate Delta-isomerase: MmarC6_0906.

## Tryptophan biosynthesis, chorismate => tryptophan (module M00023, complete in this genome)
(1) Chorismate <=> Anthranilate. Chorismate + Ammonia <=> Anthranilate + Pyruvate + H2O (R00985, EC 4.1.3.27). Catalysed by anthranilate synthase component I: MmarC6_1653; anthranilate synthase component II: MmarC6_1654. Alternatively: Chorismate + L-Glutamine <=> Anthranilate + Pyruvate + L-Glutamate (R00986, EC 4.1.3.27). Catalysed by anthranilate synthase component I: MmarC6_1653; anthranilate synthase component II: MmarC6_1654.
(2) Anthranilate <=> N-(5-Phospho-D-ribosyl)anthranilate. N-(5-Phospho-D-ribosyl)anthranilate + Diphosphate <=> Anthranilate + 5-Phospho-alpha-D-ribose 1-diphosphate (R01073, EC 2.4.2.18). Catalysed by anthranilate phosphoribosyltransferase: MmarC6_1652.
(3) N-(5-Phospho-D-ribosyl)anthranilate <=> 1-(2-Carboxyphenylamino)-1-deoxy-D-ribulose 5-phosphate (R03509, EC 5.3.1.24). Catalysed by phosphoribosylanthranilate isomerase: MmarC6_1655.
(4) 1-(2-Carboxyphenylamino)-1-deoxy-D-ribulose 5-phosphate <=> Indoleglycerol phosphate. 1-(2-Carboxyphenylamino)-1-deoxy-D-ribulose 5-phosphate <=> Indoleglycerol phosphate + CO2 + H2O (R03508, EC 4.1.1.48). Catalysed by indole-3-glycerol phosphate synthase: MmarC6_1651.
(5) Indoleglycerol phosphate <=> L-Tryptophan. L-Serine + Indoleglycerol phosphate <=> L-Tryptophan + D-Glyceraldehyde 3-phosphate + H2O (R02722, EC 4.2.1.20). Catalysed by tryptophan synthase alpha chain: MmarC6_1657; tryptophan synthase beta chain: MmarC6_1656.

## Threonine biosynthesis, aspartate => homoserine => threonine (module M00018, complete in this genome)
(1) L-Aspartate <=> 4-Phospho-L-aspartate. Reaction R00480 (MmarC6_1642), as in step 1 of module M00527.
(2) 4-Phospho-L-aspartate <=> L-Aspartate 4-semialdehyde. Reaction R02291 (MmarC6_1282), as in step 2 of module M00527.
(3) L-Aspartate 4-semialdehyde <=> L-Homoserine. L-Homoserine + NAD+ <=> L-Aspartate 4-semialdehyde + NADH + H+ (R01773, EC 1.1.1.3). Catalysed by homoserine dehydrogenase: MmarC6_0969. Alternatively: L-Homoserine + NADP+ <=> L-Aspartate 4-semialdehyde + NADPH + H+ (R01775, EC 1.1.1.3). Catalysed by homoserine dehydrogenase: MmarC6_0969.
(4) L-Homoserine <=> O-Phospho-L-homoserine. ATP + L-Homoserine <=> ADP + O-Phospho-L-homoserine (R01771, EC 2.7.1.39). Catalysed by homoserine kinase: MmarC6_0658.
(5) O-Phospho-L-homoserine <=> L-Threonine. O-Phospho-L-homoserine + H2O <=> L-Threonine + Orthophosphate (R01466, EC 4.2.3.1). Catalysed by threonine synthase: MmarC6_0817.

## Leucine biosynthesis, 2-oxoisovalerate => 2-oxoisocaproate (module M00432, complete in this genome)
(1) 3-Methyl-2-oxobutanoic acid + Acetyl-CoA <=> alpha-Isopropylmalate. alpha-Isopropylmalate + CoA <=> Acetyl-CoA + 3-Methyl-2-oxobutanoic acid + H2O (R01213, EC 2.3.3.13). Catalysed by 2-isopropylmalate synthase: MmarC6_1596.
(2) alpha-Isopropylmalate <=> (2R,3S)-3-Isopropylmalate. alpha-Isopropylmalate <=> 2-Isopropylmaleate + H2O (R03968, EC 4.2.1.33). Catalysed by 3-isopropylmalate/(R)-2-methylmalate dehydratase large subunit: MmarC6_1520; 3-isopropylmalate/(R)-2-methylmalate dehydratase small subunit: MmarC6_0816. Then: (2R,3S)-3-Isopropylmalate <=> 2-Isopropylmaleate + H2O (R04001, EC 4.2.1.33). Catalysed by 3-isopropylmalate/(R)-2-methylmalate dehydratase large subunit: MmarC6_1520; 3-isopropylmalate/(R)-2-methylmalate dehydratase small subunit: MmarC6_0816.
(3) (2R,3S)-3-Isopropylmalate => 4-Methyl-2-oxopentanoate. (2R,3S)-3-Isopropylmalate + NAD+ <=> (2S)-2-Isopropyl-3-oxosuccinate + NADH + H+ (R04426, EC 1.1.1.85). Catalysed by 3-isopropylmalate dehydrogenase: MmarC6_0353. Then: 4-Methyl-2-oxopentanoate + CO2 <=> (2S)-2-Isopropyl-3-oxosuccinate (R01652). Non-enzymatic.

## dTDP-L-Rha biosynthesis, Glc-1P => dTDP-L-Rha (module M00793, complete in this genome)
(1) D-Glucose 1-phosphate <=> dTDP-glucose. dTTP + D-Glucose 1-phosphate <=> Diphosphate + dTDP-glucose (R02328, EC 2.7.7.24). Catalysed by glucose-1-phosphate thymidylyltransferase: MmarC6_0591; UDP-N-acetylglucosamine diphosphorylase / glucose-1-phosphate thymidylyltransferase / UDP-N-acetylgalactosamine diphosphorylase / glucosamine-1-phosphate N-acetyltransferase / galactosamine-1-phosphate N-acetyltransferase: MmarC6_1583.
(2) dTDP-glucose <=> dTDP-4-oxo-6-deoxy-D-glucose. dTDP-glucose <=> dTDP-4-oxo-6-deoxy-D-glucose + H2O (R06513, EC 4.2.1.46). Catalysed by dTDP-glucose 4,6-dehydratase: MmarC6_0590.
(3) dTDP-4-oxo-6-deoxy-D-glucose <=> dTDP-4-dehydro-beta-L-rhamnose (R06514, EC 5.1.3.13). Catalysed by dTDP-4-dehydrorhamnose 3,5-epimerase: MmarC6_0592.
(4) dTDP-4-dehydro-beta-L-rhamnose <=> dTDP-L-rhamnose. dTDP-L-rhamnose + NADP+ <=> dTDP-4-dehydro-beta-L-rhamnose + NADPH + H+ (R02777, EC 1.1.1.133). Catalysed by dTDP-4-dehydrorhamnose reductase: MmarC6_0589.

## C10-C20 isoprenoid biosynthesis, bacteria (module M00364, complete in this genome)
(1) Dimethylallyl diphosphate + Isopentenyl diphosphate <=> Geranyl diphosphate. Dimethylallyl diphosphate + Isopentenyl diphosphate <=> Diphosphate + Geranyl diphosphate (R01658, EC 2.5.1.1). Catalysed by geranylgeranyl diphosphate synthase, type I: MmarC6_0904.
(2) Geranyl diphosphate + Isopentenyl diphosphate <=> trans,trans-Farnesyl diphosphate. Geranyl diphosphate + Isopentenyl diphosphate <=> Diphosphate + trans,trans-Farnesyl diphosphate (R02003, EC 2.5.1.10). Catalysed by geranylgeranyl diphosphate synthase, type I: MmarC6_0904.
(3) trans,trans-Farnesyl diphosphate + Isopentenyl diphosphate <=> Geranylgeranyl diphosphate. trans,trans-Farnesyl diphosphate + Isopentenyl diphosphate <=> Diphosphate + Geranylgeranyl diphosphate (R02061, EC 2.5.1.29). Catalysed by geranylgeranyl diphosphate synthase, type I: MmarC6_0904.

## Histidine biosynthesis, PRPP => histidine (module M00026, partly present)
(1) 5-Phospho-alpha-D-ribose 1-diphosphate <=> 1-(5-Phospho-D-ribosyl)-ATP. 1-(5-Phospho-D-ribosyl)-ATP + Diphosphate <=> ATP + 5-Phospho-alpha-D-ribose 1-diphosphate (R01071, EC 2.4.2.17). Catalysed by ATP phosphoribosyltransferase: MmarC6_1708.
(2) 1-(5-Phospho-D-ribosyl)-ATP <=> Phosphoribosyl-AMP. 1-(5-Phospho-D-ribosyl)-ATP + H2O <=> Phosphoribosyl-AMP + Diphosphate (R04035, EC 3.6.1.31). Catalysed by phosphoribosyl-ATP pyrophosphohydrolase: MmarC6_0898.
(3) Phosphoribosyl-AMP <=> 5-(5-Phospho-D-ribosylaminoformimino)-1-(5-phosphoribosyl)-imidazole-4-carboxamide. Phosphoribosyl-AMP + H2O <=> 5-(5-Phospho-D-ribosylaminoformimino)-1-(5-phosphoribosyl)-imidazole-4-carboxamide (R04037, EC 3.5.4.19). Catalysed by phosphoribosyl-AMP cyclohydrolase: MmarC6_0673.
(4) 5-(5-Phospho-D-ribosylaminoformimino)-1-(5-phosphoribosyl)-imidazole-4-carboxamide <=> N-(5'-Phospho-D-1'-ribulosylformimino)-5-amino-1-(5''-phospho-D-ribosyl)-4-imidazolecarboxamide (R04640, EC 5.3.1.16). Catalysed by phosphoribosylformimino-5-aminoimidazole carboxamide ribotide isomerase: MmarC6_0493, MmarC6_0981.
(5) N-(5'-Phospho-D-1'-ribulosylformimino)-5-amino-1-(5''-phospho-D-ribosyl)-4-imidazolecarboxamide <=> D-erythro-1-(Imidazol-4-yl)glycerol 3-phosphate. N-(5'-Phospho-D-1'-ribulosylformimino)-5-amino-1-(5''-phospho-D-ribosyl)-4-imidazolecarboxamide + L-Glutamine <=> D-erythro-1-(Imidazol-4-yl)glycerol 3-phosphate + 1-(5'-Phosphoribosyl)-5-amino-4-imidazolecarboxamide + L-Glutamate (R04558, EC 4.3.2.10). Catalysed by imidazole glycerol-phosphate synthase subunit HisF: MmarC6_0949; imidazole glycerol-phosphate synthase subunit HisH: MmarC6_0697.
(6) D-erythro-1-(Imidazol-4-yl)glycerol 3-phosphate <=> 3-(Imidazol-4-yl)-2-oxopropyl phosphate. D-erythro-1-(Imidazol-4-yl)glycerol 3-phosphate <=> 3-(Imidazol-4-yl)-2-oxopropyl phosphate + H2O (R03457, EC 4.2.1.19). Catalysed by imidazoleglycerol-phosphate dehydratase: MmarC6_0344.
(7) 3-(Imidazol-4-yl)-2-oxopropyl phosphate <=> L-Histidinol phosphate. L-Histidinol phosphate + 2-Oxoglutarate <=> 3-(Imidazol-4-yl)-2-oxopropyl phosphate + L-Glutamate (R03243, EC 2.6.1.9). Catalysed by histidinol-phosphate aminotransferase: MmarC6_1456.
(8) L-Histidinol phosphate <=> L-Histidinol. Reaction R03013. No gene is listed for this step.
(9) L-Histidinol <=> L-Histidinal. L-Histidinol + NAD+ <=> L-Histidinal + NADH + H+ (R03012, EC 1.1.1.23). Catalysed by histidinol dehydrogenase: MmarC6_1687.
(10) L-Histidinal <=> L-Histidine. L-Histidinal + H2O + NAD+ <=> L-Histidine + NADH + H+ (R01163, EC 1.1.1.23). Catalysed by histidinol dehydrogenase: MmarC6_1687.

## Heme biosynthesis, plants and bacteria, glutamate => heme (module M00121, partly present)
(1) L-Glutamate <=> L-Glutamyl-tRNA(Glu). tRNA(Glu) + L-Glutamate + ATP <=> L-Glutamyl-tRNA(Glu) + Diphosphate + AMP (R05578, EC 6.1.1.17). Catalysed by glutamyl-tRNA synthetase: MmarC6_1648.
(2) L-Glutamyl-tRNA(Glu) <=> (S)-4-Amino-5-oxopentanoate. L-Glutamyl-tRNA(Glu) + NADPH + H+ <=> (S)-4-Amino-5-oxopentanoate + tRNA(Glu) + NADP+ (R04109, EC 1.2.1.70). Catalysed by glutamyl-tRNA reductase: MmarC6_0859.
(3) (S)-4-Amino-5-oxopentanoate <=> 5-Aminolevulinate. 5-Aminolevulinate <=> (S)-4-Amino-5-oxopentanoate (R02272, EC 5.4.3.8). Catalysed by glutamate-1-semialdehyde 2,1-aminomutase: MmarC6_0731.
(4) 5-Aminolevulinate <=> Porphobilinogen. 2 5-Aminolevulinate <=> Porphobilinogen + 2 H2O (R00036, EC 4.2.1.24). Catalysed by porphobilinogen synthase: MmarC6_1415.
(5) Porphobilinogen <=> Hydroxymethylbilane. 4 Porphobilinogen + H2O <=> Hydroxymethylbilane + 4 Ammonia (R00084, EC 2.5.1.61). Catalysed by hydroxymethylbilane synthase: MmarC6_1783.
(6) Hydroxymethylbilane <=> Uroporphyrinogen III. Hydroxymethylbilane <=> Uroporphyrinogen III + H2O (R03165, EC 4.2.1.75). Catalysed by uroporphyrinogen-III synthase: MmarC6_0516.
(7) Uroporphyrinogen III <=> Coproporphyrinogen III. Uroporphyrinogen III <=> Coproporphyrinogen III + 4 CO2 (R03197, EC 4.1.1.37). Catalysed by uroporphyrinogen decarboxylase: MmarC6_1826.
(8) Coproporphyrinogen III <=> Protoporphyrinogen IX. Reaction R03220 or R06895. No gene is listed for this step.
(9) Protoporphyrinogen IX => Protoporphyrin. Reaction R03222 or R09489 or R12605. No gene is listed for this step.
(10) Protoporphyrin <=> Heme. Reaction R00310. No gene is listed for this step.

## Siroheme biosynthesis, glutamyl-tRNA => siroheme (module M00846, partly present)
(1) L-Glutamyl-tRNA(Glu) <=> (S)-4-Amino-5-oxopentanoate. Reaction R04109 (MmarC6_0859), as in step 2 of module M00121.
(2) (S)-4-Amino-5-oxopentanoate <=> 5-Aminolevulinate. Reaction R02272 (MmarC6_0731), as in step 3 of module M00121.
(3) 5-Aminolevulinate <=> Porphobilinogen. Reaction R00036 (MmarC6_1415), as in step 4 of module M00121.
(4) Porphobilinogen <=> Hydroxymethylbilane. Reaction R00084 (MmarC6_1783), as in step 5 of module M00121.
(5) Hydroxymethylbilane <=> Uroporphyrinogen III. Reaction R03165 (MmarC6_0516), as in step 6 of module M00121.
(6) Uroporphyrinogen III <=> Precorrin 2. 2 S-Adenosyl-L-methionine + Uroporphyrinogen III <=> 2 S-Adenosyl-L-homocysteine + Precorrin 2 (R03194, EC 2.1.1.107). Catalysed by uroporphyrin-III C-methyltransferase: MmarC6_1689.
(7) Precorrin 2 <=> Sirohydrochlorin. Precorrin 2 + NAD+ <=> Sirohydrochlorin + NADH + H+ (R03947, EC 1.3.1.76). Catalysed by precorrin-2 dehydrogenase: MmarC6_0858.
(8) Sirohydrochlorin <=> Siroheme. Reaction R02864. No gene is listed for this step.

## Shikimate pathway, phosphoenolpyruvate + erythrose-4P => chorismate (module M00022, partly present)
(1) Phosphoenolpyruvate + D-Erythrose 4-phosphate <=> 2-Dehydro-3-deoxy-D-arabino-heptonate 7-phosphate. Reaction R01826. No gene is listed for this step.
(2) 2-Dehydro-3-deoxy-D-arabino-heptonate 7-phosphate <=> 3-Dehydroquinate. Reaction R03083. No gene is listed for this step.
(3) 3-Dehydroquinate <=> 3-Dehydroshikimate. 3-Dehydroquinate <=> 3-Dehydroshikimate + H2O (R03084, EC 4.2.1.10). Catalysed by 3-dehydroquinate dehydratase I: MmarC6_1279.
(4) 3-Dehydroshikimate <=> Shikimate. Shikimate + NADP+ <=> 3-Dehydroshikimate + NADPH + H+ (R02413, EC 1.1.1.25). Catalysed by shikimate dehydrogenase: MmarC6_1719.
(5) Shikimate <=> Shikimate 3-phosphate. ATP + Shikimate <=> ADP + Shikimate 3-phosphate (R02412, EC 2.7.1.71). Catalysed by shikimate kinase: MmarC6_0631.
(6) Shikimate 3-phosphate <=> 5-O-(1-Carboxyvinyl)-3-phosphoshikimate. Phosphoenolpyruvate + Shikimate 3-phosphate <=> Orthophosphate + 5-O-(1-Carboxyvinyl)-3-phosphoshikimate (R03460, EC 2.5.1.19). Catalysed by 3-phosphoshikimate 1-carboxyvinyltransferase: MmarC6_1467.
(7) 5-O-(1-Carboxyvinyl)-3-phosphoshikimate <=> Chorismate. 5-O-(1-Carboxyvinyl)-3-phosphoshikimate <=> Chorismate + Orthophosphate (R01714, EC 4.2.3.5). Catalysed by chorismate synthase: MmarC6_1340.

## Ornithine-ammonia cycle (module M00978, partly present)
(1) Ammonia <=> L-Glutamine. ATP + L-Glutamate + Ammonia <=> ADP + Orthophosphate + L-Glutamine (R00253, EC 6.3.1.2). Catalysed by glutamine synthetase: MmarC6_1466.
(2) L-Glutamine <=> Carbamoyl phosphate. 2 ATP + L-Glutamine + HCO3- + H2O <=> 2 ADP + Orthophosphate + L-Glutamate + Carbamoyl phosphate (R00575, EC 6.3.5.5). Catalysed by carbamoyl-phosphate synthase large subunit: MmarC6_1646; carbamoyl-phosphate synthase small subunit: MmarC6_1081.
(3) Carbamoyl phosphate <=> L-Citrulline. Carbamoyl phosphate + L-Ornithine <=> Orthophosphate + L-Citrulline (R01398, EC 2.1.3.3). Catalysed by ornithine carbamoyltransferase: MmarC6_0340.
(4) L-Citrulline <=> N-(L-Arginino)succinate. ATP + L-Citrulline + L-Aspartate <=> AMP + Diphosphate + N-(L-Arginino)succinate (R01954, EC 6.3.4.5). Catalysed by argininosuccinate synthase: MmarC6_0875.
(5) N-(L-Arginino)succinate <=> L-Arginine. N-(L-Arginino)succinate <=> Fumarate + L-Arginine (R01086, EC 4.3.2.1). Catalysed by argininosuccinate lyase: MmarC6_0936.
(6) L-Arginine <=> CO2 + Ammonia. Reaction R13308. No gene is listed for this step.

## Phenylalanine biosynthesis, chorismate => phenylpyruvate => phenylalanine (module M00024, partly present)
(1) Chorismate <=> Prephenate (R01715, EC 5.4.99.5). Catalysed by chorismate mutase: MmarC6_0315.
(2) Prephenate <=> Phenylpyruvate. Prephenate <=> Phenylpyruvate + H2O + CO2 (R01373, EC 4.2.1.51). Catalysed by prephenate dehydratase: MmarC6_1142.
(3) Phenylpyruvate <=> L-Phenylalanine. L-Phenylalanine + 2-Oxoglutarate <=> Phenylpyruvate + L-Glutamate (R00694, EC 2.6.1.1, 2.6.1.9). Catalysed by aspartate aminotransferase: MmarC6_1587; histidinol-phosphate aminotransferase: MmarC6_1456.

## Further reactions
* Glyoxylate + L-Glutamate <=> 2-Oxoglutarate + Glycine. Glycine + 2-Oxoglutarate <=> Glyoxylate + L-Glutamate (R00372, EC 2.6.1.-). Catalysed by 2-aminoadipate transaminase: MmarC6_0851.
* Hydroxypyruvate <=> D-Glycerate. D-Glycerate + NAD+ <=> Hydroxypyruvate + NADH + H+ (R01388, EC 1.1.1.29). Catalysed by glycerate dehydrogenase: MmarC6_1785.
* Glycine <=> Ammonia. Glycine + Tetrahydrofolate + NAD+ <=> 5,10-Methylenetetrahydrofolate + Ammonia + CO2 + NADH + H+ (R01221, EC 1.4.1.27). Catalysed by dihydrolipoyl dehydrogenase: MmarC6_1341.
* D-Ribulose 5-phosphate <=> L-3,4-Dihydroxybutan-2-one 4-phosphate. D-Ribulose 5-phosphate <=> L-3,4-Dihydroxybutan-2-one 4-phosphate + Formate (R07281, EC 4.1.99.12). Catalysed by 3,4-dihydroxy 2-butanone 4-phosphate synthase: MmarC6_0769.
* 5-Amino-6-(1-D-ribitylamino)uracil + L-3,4-Dihydroxybutan-2-one 4-phosphate <=> 6,7-Dimethyl-8-(D-ribityl)lumazine. 5-Amino-6-(1-D-ribitylamino)uracil + L-3,4-Dihydroxybutan-2-one 4-phosphate <=> 6,7-Dimethyl-8-(D-ribityl)lumazine + 2 H2O + Orthophosphate (R04457, EC 2.5.1.78). Catalysed by 6,7-dimethyl-8-ribityllumazine synthase: MmarC6_0899.
* 6,7-Dimethyl-8-(D-ribityl)lumazine <=> Riboflavin. 2 6,7-Dimethyl-8-(D-ribityl)lumazine <=> Riboflavin + 5-Amino-6-(1-D-ribitylamino)uracil (R00066, EC 2.5.1.9). Catalysed by riboflavin synthase: MmarC6_0771.
* FMN <=> FAD. ATP + FMN <=> Diphosphate + FAD (R00161, EC 2.7.7.2). Catalysed by FAD synthetase: MmarC6_1712.
* 4-Hydroxy-3-polyprenylbenzoate <=> 2-Polyprenylphenol. 2-Polyprenylphenol + CO2 <=> 4-Hydroxy-3-polyprenylbenzoate (R04985, EC 4.1.1.98). Catalysed by flavin prenyltransferase: MmarC6_1118.
* D-Fructose 6-phosphate <=> D-Mannose 6-phosphate. D-Mannose 6-phosphate <=> D-Fructose 6-phosphate (R00772, EC 5.3.1.8). Catalysed by mannose-1-phosphate guanylyltransferase / mannose-6-phosphate isomerase: MmarC6_1580.
* D-Mannose 6-phosphate <=> D-Mannose 1-phosphate (R01818, EC 5.4.2.8). Catalysed by phosphomannomutase: MmarC6_1301.
* D-Mannose 1-phosphate <=> GDP-mannose. GTP + D-Mannose 1-phosphate <=> Diphosphate + GDP-mannose (R00885, EC 2.7.7.13). Catalysed by mannose-1-phosphate guanylyltransferase / mannose-6-phosphate isomerase: MmarC6_1580.
* Indoleglycerol phosphate <=> Indole. Indoleglycerol phosphate <=> Indole + D-Glyceraldehyde 3-phosphate (R02340, EC 4.2.1.20). Catalysed by tryptophan synthase alpha chain: MmarC6_1657; tryptophan synthase beta chain: MmarC6_1656.
* L-Methionine <=> S-Adenosyl-L-methionine. Orthophosphate + Diphosphate + S-Adenosyl-L-methionine <=> ATP + L-Methionine + H2O (R00177, EC 2.5.1.6). Catalysed by S-adenosylmethionine synthetase: MmarC6_1031.
* (S)-Malate <=> Oxaloacetate. (S)-Malate + NAD+ <=> Oxaloacetate + NADH + H+ (R00342, EC 1.1.1.37). Catalysed by malate dehydrogenase: MmarC6_0244.
* ADP-glucose <=> Amylose. ADP-glucose + Amylose <=> ADP + Amylose (R02421, EC 2.4.1.21). Catalysed by starch synthase: MmarC6_1380.
* L-Aspartate <=> beta-Alanine. L-Aspartate <=> beta-Alanine + CO2 (R00489, EC 4.1.1.11). Catalysed by tyrosine decarboxylase / aspartate 1-decarboxylase: MmarC6_0821.
* L-Arogenate <=> L-Phenylalanine. L-Arogenate <=> L-Phenylalanine + H2O + CO2 (R00691, EC 4.2.1.51). Catalysed by prephenate dehydratase: MmarC6_1142.
* Acetate <=> Acetyl-CoA. ATP + Acetate + CoA <=> AMP + Diphosphate + Acetyl-CoA (R00235, EC 6.2.1.1). Catalysed by acetyl-CoA synthetase: MmarC6_0802, MmarC6_1399.
